One subsystem of Model Exported from COBRA Toolbox (emilpaulitz/PCM), a genome-scale metabolic model of Arabidopsis thaliana: 20 reactions and 50 genes.

- NADP+ + 2-C-Methyl-D-erythritol_4-phosphate <-> NADPH + H+, proton + 1-Deoxy-D-xylulose_5-phosphate in the chloroplast. 1-deoxy-D-xylulose-5-phosphate_isomeroreductase (EC 1.1.1.267), encoded by LOC119984402.
- 3 NADPH + 3 H+, proton + Geranylgeranyl_diphosphate -> 3 NADP+ + [PR010401] Phytyl_diphosphate in the chloroplast. geranylgeranyl reductase (EC 1.3.1.83), encoded by LOC120009962 or lcl_NC_052242.1_prot_XP_038716628.1_249.
- 2 H+, proton + 2 Reduced ferredoxin + [PR0101] 1-Hydroxy-2-methyl-2-butenyl_4-diphosphate -> H2O, water + [PR0101] Isopentenyl_diphosphate + 2 Oxidized ferredoxin in the chloroplast. isopentenyl-diphosphate:ferredoxin oxidoreductase (EC 1.17.7.4), encoded by LOC119982560.
- [PR0101] Isopentenyl_diphosphate <-> Dimethylallyl_diphosphate in the chloroplast. isopentenyl-diphosphate Delta3-Delta2-isomerase (EC 5.3.3.2), encoded by LOC119992179 or LOC120007948 or lcl_NC_052253.1_prot_XP_038694770.1_25.
- [PR0101] Isopentenyl_diphosphate + Dimethylallyl_diphosphate -> Diphosphate, Pyrophosphate + Geranyl_diphosphate in the chloroplast. dimethylallyltranstransferase_d0 (EC 2.5.1.1), no gene assigned.
- Cytidine triphosphate + H+, proton + 2-C-Methyl-D-erythritol_4-phosphate <-> Diphosphate, Pyrophosphate + 4-Cytidine_5-diphospho-2-C-methyl-D-erythritol in the chloroplast. 2-C-methyl-D-erythritol 4-phosphate cytidylyltransferase (EC 2.7.7.60), no gene assigned.
- [PR0101] Isopentenyl_diphosphate + [PR010301] trans_trans-Farnesyl_diphosphate <-> Diphosphate, Pyrophosphate + Geranylgeranyl_diphosphate in the chloroplast. geranylgeranyl pyrophosphate synthetase d0 (EC 2.5.1.29), encoded by SPS2 or lcl_NC_052250.1_prot_XP_038686531.1_773 or lcl_NC_052250.1_prot_XP_038686532.1_772 or lcl_NC_052250.1_prot_XP_038686533.1_774 or AT2G18620 or AT3G14510 or AT3G14530 or GGPS3 or AT3G29430 or AT3G32040 or GGPS1 or (GGR and GGPS1).
- 3 H+, proton + [PR0101] Isopentenyl_diphosphate + Geranylgeranyl_diphosphate -> Diphosphate, Pyrophosphate + all-trans-Pentaprenyl diphosphate in the chloroplast. geranylgeranyl-diphosphate:isopentenyl-diphosphate transtransferase (EC 2.5.1.81), encoded by A0A0U3BRC5. Imported from aragem model, gpr from Uniprot
- 3 H+, proton + 2 [PR0101] Isopentenyl_diphosphate + Geranylgeranyl_diphosphate -> 2 Diphosphate, Pyrophosphate + all-trans-Hexaprenyl diphosphate in the chloroplast. geranylgeranyl-diphosphate:isopentenyl-diphosphate transferase (adding 2 isopentenyl units) (EC 2.5.1.82), encoded by GRMZM2G112728_T05.CDS or GRMZM2G163809_T05.CDS or GRMZM2G112728_T03.CDS or GRMZM2G115077_T01.CDS or GRMZM2G112728_T01.CDS or GRMZM2G163809_T03.CDS or GRMZM2G163809_T06.CDS or GRMZM2G112728_T06.CDS or GRMZM2G112728_T04.CDS or GRMZM2G163809_T04.CDS or GRMZM2G112728_T02.CDS or GRMZM2G163809_T01.CDS or GRMZM2G163809_T02.CDS. Evidence and GPR from Uniprot or BRENDA
- Adenosine 5-triphosphate + 4-Cytidine_5-diphospho-2-C-methyl-D-erythritol -> Adenosine 5-diphosphate + H+, proton + 2-Phospho-4-cytidine_5-diphospho-2-C-methyl-D-erythritol in the chloroplast. CDP-ME_kinase (EC 2.7.1.148), encoded by LOC119991069 or LOC120011588.
- 2 H+, proton + 2 Reduced ferredoxin + [PR0101] 1-Hydroxy-2-methyl-2-butenyl_4-diphosphate -> H2O, water + 2 Oxidized ferredoxin + Dimethylallyl_diphosphate in the chloroplast. dimethylallyl diphosphate:ferredoxin oxidoreductase (EC 1.17.7.4), encoded by LOC119982560.
- Dimethylallyl_diphosphate -> Diphosphate, Pyrophosphate + Isoprene in the chloroplast. dimethylallyl-diphosphate diphosphate-lyase (isoprene-forming) (EC 4.2.3.27), encoded by Q50L36. Evidence and GPR from Uniprot or BRENDA
- Pyruvate + H+, proton + Glyceraldehyde 3-phosphate -> CO2, carbon dioxide + 1-Deoxy-D-xylulose_5-phosphate in the chloroplast. 1-deoxy-D-xylulose-5-phosphate_synthase (EC 2.2.1.7), encoded by LOC119986406 or LOC119996432 or lcl_NC_052244.1_prot_XP_038721195.1_2609 or lcl_NC_052244.1_prot_XP_038721197.1_2610 or lcl_NC_052245.1_prot_XP_038722263.1_1769 or lcl_NC_052245.1_prot_XP_038722264.1_1770.
- H+, proton + 2 Reduced ferredoxin + 2-C-Methyl-D-erythritol 2 4-cyclodiphosphate -> H2O, water + 2 Oxidized ferredoxin + [PR0101] 1-Hydroxy-2-methyl-2-butenyl_4-diphosphate in the chloroplast. (E)-4-hydroxy-3-methylbut-2-enyl-diphosphate synthase (EC 1.17.7.1), encoded by lcl_NC_052233.1_prot_XP_038723653.1_975 or lcl_NC_052238.1_prot_XP_038705832.1_429 or lcl_NC_052238.1_prot_XP_038705833.1_430 or lcl_NC_052238.1_prot_XP_038705834.1_432.
- 3 H+, proton + 7 [PR0101] Isopentenyl_diphosphate + Geranyl_diphosphate -> 7 Diphosphate, Pyrophosphate + all-trans-Nonaprenyl diphosphate in the chloroplast. geranyl-diphosphate:isopentenyl-diphosphate transtransferase (adding 7 isopentenyl units) (EC 2.5.1.84), encoded by Os05g0582300 or Os12g0271700. Imported from aragem model, gpr from Uniprot
- 3 H+, proton + 3 [PR0101] Isopentenyl_diphosphate + [PR010301] trans_trans-Farnesyl_diphosphate -> 3 Diphosphate, Pyrophosphate + all-trans-Hexaprenyl diphosphate in the chloroplast. (2E,6E)-farnesyl-diphosphate:isopentenyl-diphosphate farnesyltranstransferase (adding 3 isopentenyl units) (EC 2.5.1.83), encoded by GRMZM2G112728_T05.CDS or GRMZM2G163809_T05.CDS or GRMZM2G112728_T03.CDS or GRMZM2G115077_T01.CDS or GRMZM2G112728_T01.CDS or GRMZM2G163809_T03.CDS or GRMZM2G163809_T06.CDS or GRMZM2G112728_T06.CDS or GRMZM2G112728_T04.CDS or GRMZM2G163809_T04.CDS or GRMZM2G112728_T02.CDS or GRMZM2G163809_T01.CDS or GRMZM2G163809_T02.CDS. Evidence and GPR from Uniprot or BRENDA
- 3 H+, proton + 4 [PR0101] Isopentenyl_diphosphate + [PR010301] trans_trans-Farnesyl_diphosphate -> 4 Diphosphate, Pyrophosphate + all-trans-Heptaprenyl diphosphate in the chloroplast. (2E,6E)-farnesyl-diphosphate:isopentenyl-diphosphate farnesyltranstransferase (adding 4 isopentenyl units) (EC 2.5.1.30), encoded by GRMZM2G112728_T05.CDS or GRMZM2G163809_T05.CDS or GRMZM2G112728_T03.CDS or GRMZM2G115077_T01.CDS or GRMZM2G112728_T01.CDS or GRMZM2G163809_T03.CDS or GRMZM2G163809_T06.CDS or GRMZM2G112728_T06.CDS or GRMZM2G112728_T04.CDS or GRMZM2G163809_T04.CDS or GRMZM2G112728_T02.CDS or GRMZM2G163809_T01.CDS or GRMZM2G163809_T02.CDS. Evidence and GPR from Uniprot or BRENDA
- 3 H+, proton + 5 [PR0101] Isopentenyl_diphosphate + [PR010301] trans_trans-Farnesyl_diphosphate -> 5 Diphosphate, Pyrophosphate + all-trans-Octaprenyl diphosphate in the chloroplast. (2E,6E)-farnesyl-diphosphate:isopentenyl-diphosphate farnesyltranstransferase (adding 5 isopentenyl units) (EC 2.5.1.90), encoded by GRMZM2G112728_T05.CDS or GRMZM2G163809_T05.CDS or GRMZM2G112728_T03.CDS or GRMZM2G115077_T01.CDS or GRMZM2G112728_T01.CDS or GRMZM2G163809_T03.CDS or GRMZM2G163809_T06.CDS or GRMZM2G112728_T06.CDS or GRMZM2G112728_T04.CDS or GRMZM2G163809_T04.CDS or GRMZM2G112728_T02.CDS or GRMZM2G163809_T01.CDS or GRMZM2G163809_T02.CDS. Evidence and GPR from Uniprot or BRENDA
- 2-Phospho-4-cytidine_5-diphospho-2-C-methyl-D-erythritol -> Cytidine 5-monophosphate + 2-C-Methyl-D-erythritol 2 4-cyclodiphosphate in the chloroplast. 2-Phospho-4-(cytidine 5'-diphospho)-2-C-methyl-D-erythritol CMP-lyase (cyclizing) (EC 4.6.1.12), encoded by LOC119986503 or lcl_NC_052251.1_prot_XP_038687006.1_748.
- [PR0101] Isopentenyl_diphosphate + Geranyl_diphosphate -> Diphosphate, Pyrophosphate + [PR010301] trans_trans-Farnesyl_diphosphate in the chloroplast. (2E,6E)-farnesyl diphosphate synthase (EC 2.5.1.10), no gene assigned.

Genes: LOC119992179, LOC120007948, lcl_NC_052253.1_prot_XP_038694770.1_25, LOC120009962, lcl_NC_052242.1_prot_XP_038716628.1_249, LOC119986503, lcl_NC_052251.1_prot_XP_038687006.1_748, LOC119982560, LOC119986406, LOC119996432, lcl_NC_052244.1_prot_XP_038721195.1_2609, lcl_NC_052244.1_prot_XP_038721197.1_2610, lcl_NC_052245.1_prot_XP_038722263.1_1769, lcl_NC_052245.1_prot_XP_038722264.1_1770, LOC119984402, LOC119991069, LOC120011588, lcl_NC_052233.1_prot_XP_038723653.1_975, lcl_NC_052238.1_prot_XP_038705832.1_429, lcl_NC_052238.1_prot_XP_038705833.1_430, lcl_NC_052238.1_prot_XP_038705834.1_432, SPS2, lcl_NC_052250.1_prot_XP_038686531.1_773, lcl_NC_052250.1_prot_XP_038686532.1_772, lcl_NC_052250.1_prot_XP_038686533.1_774, AT2G18620, AT3G14510, AT3G14530, GGPS3, AT3G29430, AT3G32040, GGPS1, GGR, A0A0U3BRC5, Os05g0582300, Os12g0271700, Q50L36, GRMZM2G112728_T05.CDS, GRMZM2G163809_T05.CDS, GRMZM2G112728_T03.CDS, GRMZM2G115077_T01.CDS, GRMZM2G112728_T01.CDS, GRMZM2G163809_T03.CDS, GRMZM2G163809_T06.CDS, GRMZM2G112728_T06.CDS, GRMZM2G112728_T04.CDS, GRMZM2G163809_T04.CDS, GRMZM2G112728_T02.CDS, GRMZM2G163809_T01.CDS, GRMZM2G163809_T02.CDS

Subsystem: terpenoid backbone biosynthesis